N-Glycan biosynthesis in Pyrococcus sp. (strain NA2)
Subsystem of Path2Models BMID000000140533, a genome-scale metabolic model of Pyrococcus sp. (strain NA2). It holds 3 reactions and 5 genes.
The model assigns no subsystems; reactions are grouped by the KEGG pathway of their KEGG reaction, so a group may be only a fragment of its pathway. Arrows are two-way because the pipeline did not curate directions.

1. R05976_c, EC 2.4.99.18
   Dolichyl diphosphate + MNXM9288 ⇌ Protein asparagine + MNXM9308  (intracellular)
   Genes: PNA2_RS03880 [PNA2_0761] or PNA2_RS05620 [PNA2_1113]

2. UDP-N-acetyl-D-glucosamine:dolichyl-phosphate N-acetyl-D-glucosamine phosphotransferase, EC 2.7.8.15
   UDP-N-acetyl-alpha-D-glucosamine(2-) + Dolichyl phosphate ⇌ UMP(2-) + N-Acetyl-D-glucosaminyldiphosphodolichol  (intracellular)
   Genes: PNA2_RS04890 [PNA2_0960]

3. GDPmannose:dolichyl-phosphate O-beta-D-mannosyltransferase, EC 2.4.1.83
   H(+) + GDP-alpha-D-mannose + Dolichyl phosphate ⇌ Dolichyl phosphate D-mannose + GDP(2-)  (intracellular)
   Genes: PNA2_RS02930 [PNA2_0574] or PNA2_RS05170 [PNA2_1017]